One subsystem of Treponema_bryantii_NK4A124_[TrebryNK4A124_FD] (thh32/MiMiC2), a genome-scale metabolic model of Treponema bryantii NK4A124: 7 reactions and 1 gene.

- H+ + L-Tryptophan => CO2 + Tryptamine in the cytosol. L-Tryptophan decarboxy-lyase (EC 4.1.1.28, 4.1.1.26, 4.1.1.27), encoded by scaffold00003_24979_26310. KEGG R00685; MetaNetX MNXR101250.
- H+ + L-Phenylalanine => CO2 + Phenethylamine in the cytosol. L-phenylalanine carboxy-lyase (phenylethylamine-forming) (EC 4.1.1.28, 4.1.1.26, 4.1.1.27), encoded by scaffold00003_24979_26310. KEGG R00699; MetaNetX MNXR102650.
- H+ + L-Tyrosine => CO2 + Tyramine in the cytosol. L-tyrosine carboxy-lyase (tyramine-forming) (EC 4.1.1.28, 4.1.1.26, 4.1.1.27), encoded by scaffold00003_24979_26310. KEGG R00736; MetaNetX MNXR104990.
- H+ + L-Histidine => CO2 + Histamine in the cytosol. L-histidine carboxy-lyase (histamine-forming) (EC 4.1.1.28, 4.1.1.26, 4.1.1.27), encoded by scaffold00003_24979_26310. KEGG R01167; MetaNetX MNXR100581.
- H+ + L-Dopa => CO2 + Dopamine in the cytosol. 3,4-Dihydroxy-L-phenylalanine carboxy-lyase (EC 4.1.1.28, 4.1.1.26, 4.1.1.27), encoded by scaffold00003_24979_26310. KEGG R02080; MetaNetX MNXR107302.
- H+ + 5-Hydroxy-L-tryptophan => CO2 + Serotonin in the cytosol. 5-Hydroxy-L-tryptophan decarboxy-lyase (EC 4.1.1.28, 4.1.1.26, 4.1.1.27), encoded by scaffold00003_24979_26310. MetaNetX MNXR107676.
- H+ + 5-Hydroxykynurenine => CO2 + 5-Hydroxykynurenamine in the cytosol. 5-Hydroxykynurenamine decarboxy-lyase (EC 4.1.1.28, 4.1.1.26, 4.1.1.27), encoded by scaffold00003_24979_26310. MetaNetX MNXR109210.

Subsystem: L-dopa degradation II (bacterial)